Pathway: Base excision repair - Haemophilus influenzae F3031 (nontypeable)
KEGG pathway hif03410
Organism: Haemophilus influenzae F3031 (nontypeable) (Prokaryotes > Bacteria > other Gammaproteobacteria > Haemophilus)
Derived from the reference map by orthology, which does not show that the pathway is active here.
Class: Genetic Information Processing > Replication and repair

Genes
* HIBPF_05530: DNA glycosylase and apyrimidinic (AP) lyase (endonuclease III) [K10773; EC 3.2.2.-, 4.2.99.18]
* HIBPF_00220: uracil-DNA-glycosylase [K03648; EC 3.2.2.27]
* HIBPF_15520: adenine DNA glycosylase [K03575; EC 3.2.2.31]
* HIBPF_13570: formamidopyrimidine-DNA glycosylase [K10563; EC 3.2.2.23, 4.2.99.18]
* HIBPF_16250: DNA-3-methyladenine glycosylase [K01246; EC 3.2.2.20]
* HIBPF_00450: exodeoxyribonuclease III [K01142; EC 3.1.11.2]
* HIBPF_14520: DNA polymerase I [K02335; EC 2.7.7.7]
* HIBPF_10500: single-stranded-DNA-specific exonuclease RecJ [K07462; EC 3.1.-.-]
* ligA (HIBPF_11680): DNA ligase, NAD(+)-dependent [K01972; EC 6.5.1.2]
